One subsystem of KBase model GCF_000214375.1, a genome-scale metabolic model of Treponema primitia ZAS-2: 35 reactions and 69 genes.
The model file names no subsystems; reactions are grouped by the subsystem or pathway that their identifiers have in BiGG, VMH, KEGG or MetaCyc, so a group may be only a fragment of its pathway.

1. D-galactose transport via ABC system
   H2O [cytosol] + ATP [cytosol] + Galactose [extracellular space] => ADP [cytosol] + Phosphate [cytosol] + H+ [cytosol] + Galactose [cytosol]
   Genes: TREPR_RS15565 and TREPR_RS15570 and TREPR_RS15560

2. Cob(1)alamin transport via ABC system, EC 3.6.3.33
   H2O [cytosol] + ATP [cytosol] + Cbl [extracellular space] => ADP [cytosol] + Phosphate [cytosol] + H+ [cytosol] + Cbl [cytosol]
   Genes: TREPR_RS16500 and TREPR_RS16470 and TREPR_RS13775 and TREPR_RS03965 and TREPR_RS02400 and TREPR_RS11315

3. D-glucosamine transport via PEP:Pyr PTS
   Phosphoenolpyruvate [cytosol] + GLUM [extracellular space] <=> Pyruvate [cytosol] + D-Glucosamine phosphate [cytosol]
   Genes: TREPR_RS05465 and TREPR_RS05405 and TREPR_RS04330 and TREPR_RS16835

4. D-fructose transport via PEP:Pyr PTS
   Phosphoenolpyruvate [cytosol] + D-Fructose [extracellular space] <=> Pyruvate [cytosol] + D-fructose-1-phosphate [cytosol]
   Genes: TREPR_RS05465 and TREPR_RS05405 and TREPR_RS04330 and TREPR_RS13700 and TREPR_RS16835

5. mannitol transport via PEP:Pyr PTS
   Phosphoenolpyruvate [cytosol] + D-Mannitol [extracellular space] <=> Pyruvate [cytosol] + D-mannitol-1-phosphate [cytosol]
   Genes: TREPR_RS05465 and TREPR_RS05405 and TREPR_RS04330 and TREPR_RS05375 and TREPR_RS16835

6. maltose transport via PEP:Pyr PTS
   Phosphoenolpyruvate [cytosol] + Maltose [extracellular space] <=> Pyruvate [cytosol] + maltose-6-phosphate [cytosol]
   Genes: TREPR_RS05465 and TREPR_RS05405 and TREPR_RS04330 and TREPR_RS16835

7. sucrose transport via PEP:Pyr PTS
   Phosphoenolpyruvate [cytosol] + Sucrose [extracellular space] <=> Pyruvate [cytosol] + 6-Phosphosucrose [cytosol]
   Genes: TREPR_RS05465 and TREPR_RS05405 and TREPR_RS04330 and TREPR_RS16835

8. Galactitol transport via PEP:Pyr PTS
   Phosphoenolpyruvate [cytosol] + Dulcose [extracellular space] <=> Pyruvate [cytosol] + Galactitol 1-phosphate [cytosol]
   Genes: TREPR_RS05465 and TREPR_RS05405 and TREPR_RS04330 and TREPR_RS16835

9. N-Acetyl-D-glucosamine transport via PEP:Pyr PTS
   Phosphoenolpyruvate [cytosol] + N-Acetyl-D-glucosamine [extracellular space] <=> Pyruvate [cytosol] + N-Acetyl-D-glucosamine 6-phosphate [cytosol]
   Genes: TREPR_RS05465 and TREPR_RS05405 and TREPR_RS04330 and TREPR_RS16835

10. arbutin transport via PEP:Pyr PTS
   Phosphoenolpyruvate [cytosol] + Ursin [extracellular space] <=> Pyruvate [cytosol] + Arbutin-6P [cytosol]
   Genes: TREPR_RS05465 and TREPR_RS05405 and TREPR_RS04330 and TREPR_RS05445 and TREPR_RS16835

11. D-sorbitol transport via PEP:Pyr PTS
   Phosphoenolpyruvate [cytosol] + Sorbitol [extracellular space] <=> Pyruvate [cytosol] + Sorbitol 6-phosphate [cytosol]
   Genes: TREPR_RS05465 and TREPR_RS05405 and TREPR_RS04330 and TREPR_RS16835

12. D-mannose transport via PEP:Pyr PTS
   Phosphoenolpyruvate [cytosol] + D-Mannose [extracellular space] <=> Pyruvate [cytosol] + D-mannose-6-phosphate [cytosol]
   Genes: TREPR_RS05465 and TREPR_RS05405 and TREPR_RS04330 and TREPR_RS16835

13. D-glucose transport via PEP:Pyr PTS
   D-Glucose [extracellular space] + Phosphoenolpyruvate [cytosol] <=> Pyruvate [cytosol] + D-glucose-6-phosphate [cytosol]
   Genes: TREPR_RS05465 and TREPR_RS05405 and TREPR_RS04330 and TREPR_RS16835

14. trehalose transport via PEP:Pyr PTS
   Phosphoenolpyruvate [cytosol] + TRHL [extracellular space] <=> Pyruvate [cytosol] + Trehalose 6-phosphate [cytosol]
   Genes: TREPR_RS05465 and TREPR_RS05405 and TREPR_RS04330 and TREPR_RS16835

15. ATP phosphohydrolase (glycerol-3-phosphate-importing), EC 3.6.3.20, 7.6.2.j
   H2O [cytosol] + ATP [cytosol] + Glycerol-3-phosphate [extracellular space] => ADP [cytosol] + Phosphate [cytosol] + H+ [cytosol] + Glycerol-3-phosphate [cytosol]
   Genes: (TREPR_RS11160 and TREPR_RS08540 and TREPR_RS03720) or TREPR_RS03725 or TREPR_RS03730

16. nonpolar-amino-acid-transporting ATPase, EC 3.6.3.22
   H2O [cytosol] + ATP [cytosol] + L-Leucine [extracellular space] => ADP [cytosol] + Phosphate [cytosol] + H+ [cytosol] + L-Leucine [cytosol]
   Genes: (TREPR_RS16940 and TREPR_RS13790 and TREPR_RS16965) or (TREPR_RS00425 and TREPR_RS13810 and TREPR_RS16985) or (TREPR_RS16975 and TREPR_RS13800) or (TREPR_RS16945 and TREPR_RS16970 and TREPR_RS13795) or (TREPR_RS16935 and TREPR_RS00745 and TREPR_RS13805)

17. nonpolar-amino-acid-transporting ATPase, EC 3.6.3.22
   H2O [cytosol] + ATP [cytosol] + L-Methionine [extracellular space] => ADP [cytosol] + Phosphate [cytosol] + L-Methionine [cytosol] + H+ [cytosol]
   Genes: TREPR_RS06485 and TREPR_RS02895 and TREPR_RS08405 and TREPR_RS15095 and TREPR_RS08400

18. ethanesulfonate transport via ABC system
   H2O [cytosol] + ATP [cytosol] + ethanesulfonate [extracellular space] => ADP [cytosol] + Phosphate [cytosol] + H+ [cytosol] + ethanesulfonate [cytosol]
   Genes: TREPR_RS00495 and TREPR_RS07330 and TREPR_RS00490

19. ATP phosphohydrolase (taurine-importing), EC 3.6.3.36, 3.A.1.17.-
   H2O [cytosol] + ATP [cytosol] + Taurine [extracellular space] => ADP [cytosol] + Phosphate [cytosol] + H+ [cytosol] + Taurine [cytosol]
   Genes: TREPR_RS00495 and TREPR_RS07330 and TREPR_RS00490

20. spermidine transport via ABC system, EC 3.6.3.31
   H2O [cytosol] + ATP [cytosol] + Spermidine [extracellular space] => ADP [cytosol] + Phosphate [cytosol] + H+ [cytosol] + Spermidine [cytosol]
   Genes: TREPR_RS16330 and TREPR_RS16335 and TREPR_RS12250 and TREPR_RS12240 and TREPR_RS11955 and TREPR_RS12040 and TREPR_RS09890 and TREPR_RS16325 and TREPR_RS12235 and TREPR_RS15885 and TREPR_RS16320

21. D-methionine transport via ABC system, EC 7.4.2.j
   H2O [cytosol] + ATP [cytosol] + D-Methionine [extracellular space] => ADP [cytosol] + Phosphate [cytosol] + H+ [cytosol] + D-Methionine [cytosol]
   Genes: TREPR_RS06485 and TREPR_RS02895 and TREPR_RS08405 and TREPR_RS15095 and TREPR_RS08400

22. putrescine transport via ABC system, EC 3.6.3.31
   H2O [cytosol] + ATP [cytosol] + Putrescine [extracellular space] => ADP [cytosol] + Phosphate [cytosol] + H+ [cytosol] + Putrescine [cytosol]
   Genes: TREPR_RS16330 and TREPR_RS16335 and TREPR_RS12250 and TREPR_RS12240 and TREPR_RS11955 and TREPR_RS12040 and TREPR_RS09890 and TREPR_RS16325 and TREPR_RS12235 and TREPR_RS15885 and TREPR_RS16320

23. L-arabinose transport via ABC system
   H2O [cytosol] + ATP [cytosol] + L-Arabinose [extracellular space] => ADP [cytosol] + Phosphate [cytosol] + H+ [cytosol] + L-Arabinose [cytosol]
   Genes: (TREPR_RS00270 and TREPR_RS00275) or TREPR_RS00785 or TREPR_RS05215 or TREPR_RS05220

24. Maltose-ABC transport, EC 3.6.3.18, 3.6.3.19, 3.A.1.1.-
   H2O [cytosol] + ATP [cytosol] + Maltose [extracellular space] => ADP [cytosol] + Phosphate [cytosol] + H+ [cytosol] + Maltose [cytosol]
   Genes: (TREPR_RS00270 and TREPR_RS00275) or TREPR_RS00785

25. Isethionate transport via ABC system
   H2O [cytosol] + ATP [cytosol] + Isethionate [extracellular space] => ADP [cytosol] + Phosphate [cytosol] + H+ [cytosol] + Isethionate [cytosol]
   Genes: TREPR_RS00495 and TREPR_RS07330 and TREPR_RS00490

26. butanesulfonate transport via ABC system
   H2O [cytosol] + ATP [cytosol] + butanesulfonate [extracellular space] => ADP [cytosol] + Phosphate [cytosol] + H+ [cytosol] + butanesulfonate [cytosol]
   Genes: TREPR_RS00495 and TREPR_RS07330 and TREPR_RS00490

27. formate transport in via proton symport
   Formate [extracellular space] + H+ [extracellular space] <=> Formate [cytosol] + H+ [cytosol]
   Genes: TREPR_RS10505

28. monosaccharide-transporting ATPase, EC 3.6.3.17
   H2O [cytosol] + ATP [cytosol] + D-Ribose [extracellular space] => ADP [cytosol] + Phosphate [cytosol] + H+ [cytosol] + D-Ribose [cytosol]
   Genes: TREPR_RS02560 and TREPR_RS00050 and TREPR_RS17125 and TREPR_RS17120 and TREPR_RS11995 and TREPR_RS11990 and TREPR_RS00045

29. sulfoacetate transport via ABC system
   H2O [cytosol] + ATP [cytosol] + Sulfoacetate [extracellular space] => ADP [cytosol] + Phosphate [cytosol] + H+ [cytosol] + Sulfoacetate [cytosol]
   Genes: TREPR_RS00495 and TREPR_RS07330 and TREPR_RS00490

30. nonpolar-amino-acid-transporting ATPase, EC 3.6.3.22
   H2O [cytosol] + ATP [cytosol] + L-Isoleucine [extracellular space] => ADP [cytosol] + Phosphate [cytosol] + H+ [cytosol] + L-Isoleucine [cytosol]
   Genes: (TREPR_RS13790 and TREPR_RS16940 and TREPR_RS16965) or (TREPR_RS00425 and TREPR_RS13810 and TREPR_RS16985) or (TREPR_RS16975 and TREPR_RS13800) or (TREPR_RS16945 and TREPR_RS16970 and TREPR_RS13795) or (TREPR_RS13805 and TREPR_RS16935 and TREPR_RS00745)

31. methanesulfonate transport via ABC system
   H2O [cytosol] + ATP [cytosol] + methanesulfonate [extracellular space] => ADP [cytosol] + Phosphate [cytosol] + H+ [cytosol] + methanesulfonate [cytosol]
   Genes: TREPR_RS00495 and TREPR_RS07330 and TREPR_RS00490

32. nonpolar-amino-acid-transporting ATPase, EC 3.6.3.22
   H2O [cytosol] + ATP [cytosol] + L-Valine [extracellular space] => ADP [cytosol] + Phosphate [cytosol] + H+ [cytosol] + L-Valine [cytosol]
   Genes: (TREPR_RS16940 and TREPR_RS13790 and TREPR_RS16965) or (TREPR_RS00425 and TREPR_RS13810 and TREPR_RS16985) or (TREPR_RS16975 and TREPR_RS13800) or (TREPR_RS16945 and TREPR_RS16970 and TREPR_RS13795) or (TREPR_RS13805 and TREPR_RS16935 and TREPR_RS00745)

33. thiamine transport via ABC system, EC 7.6.2.p
   H2O [cytosol] + ATP [cytosol] + Thiamin [extracellular space] => ADP [cytosol] + Phosphate [cytosol] + H+ [cytosol] + Thiamin [cytosol]
   Genes: TREPR_RS04205 and TREPR_RS04200

34. D-Glucose-ABC transport, EC 7.5.2.-
   H2O [cytosol] + ATP [cytosol] + D-Glucose [extracellular space] => ADP [cytosol] + Phosphate [cytosol] + D-Glucose [cytosol] + H+ [cytosol]
   Genes: (TREPR_RS00270 and TREPR_RS00275) or TREPR_RS00785

35. manganese transport in via proton symport, EC 2.A.55.-.-
   Mn2+ [extracellular space] + H+ [extracellular space] => Mn2+ [cytosol] + H+ [cytosol]

Genes: TREPR_RS15565, TREPR_RS15570, TREPR_RS15560, TREPR_RS16500, TREPR_RS16470, TREPR_RS13775, TREPR_RS03965, TREPR_RS02400, TREPR_RS11315, TREPR_RS05465, TREPR_RS05405, TREPR_RS04330, TREPR_RS16835, TREPR_RS13700, TREPR_RS11160, TREPR_RS08540, TREPR_RS03720, TREPR_RS03725, TREPR_RS03730, TREPR_RS16940, TREPR_RS13790, TREPR_RS16965, TREPR_RS00425, TREPR_RS13810, TREPR_RS16985, TREPR_RS16975, TREPR_RS13800, TREPR_RS16945, TREPR_RS16970, TREPR_RS13795, TREPR_RS16935, TREPR_RS00745, TREPR_RS13805, TREPR_RS05375, TREPR_RS06485, TREPR_RS02895, TREPR_RS08405, TREPR_RS15095, TREPR_RS08400, TREPR_RS00495, TREPR_RS07330, TREPR_RS00490, TREPR_RS16330, TREPR_RS16335, TREPR_RS12250, TREPR_RS12240, TREPR_RS11955, TREPR_RS12040, TREPR_RS09890, TREPR_RS16325, TREPR_RS12235, TREPR_RS15885, TREPR_RS16320, TREPR_RS05445, TREPR_RS00270, TREPR_RS00275, TREPR_RS00785, TREPR_RS05215, TREPR_RS05220, TREPR_RS10505, TREPR_RS02560, TREPR_RS00050, TREPR_RS17125, TREPR_RS17120, TREPR_RS11995, TREPR_RS11990, TREPR_RS00045, TREPR_RS04205, TREPR_RS04200

Subsystem: Transport, Inner Membrane